AGORA2 Lactobacillus reuteri SD2112 ATCC 55730: Peptide metabolism
Organism: Lactobacillus reuteri SD2112 ATCC 55730
18 reactions and 2 genes.
Reactions are grouped by the subsystem they have in other AGORA2 strains.

reaction | equation | compartment | EC | gene rule | PMID
ALAASP1c: Hydrolysis of L-alanyl-L-aspartate | L-alanyl-L-aspartate + H2O ⇌ L-alanine + L-aspartate | cytoplasm | 3.4.11.23 | 491077.3.peg.1288 or 491077.3.peg.479 | -
ALAGLN1c: Hydrolysis of L-alanyl-L-glutamine | L-alanyl-L-glutamine + H2O ⇌ L-alanine + L-glutamine | cytoplasm | 3.4.11.23 | 491077.3.peg.1288 or 491077.3.peg.479 | -
ALAGLU1c: Hydrolysis of L-alanyl-L-glutamate | L-alanyl-L-glutamate + H2O ⇌ L-alanine + L-glutamate | cytoplasm | 3.4.11.23 | 491077.3.peg.1288 or 491077.3.peg.479 | -
ALAGLY1c: Hydrolysis of L-alanylglycine | L-alanylglycine + H2O ⇌ L-alanine + Glycine | cytoplasm | 3.4.11.23 | 491077.3.peg.1288 or 491077.3.peg.479 | -
ALAHIS1c: Hydrolysis of L-alanyl-L-histidine | L-alanyl-L-histidine + H2O ⇌ L-alanine + L-histidine | cytoplasm | 3.4.11.23 | 491077.3.peg.1288 or 491077.3.peg.479 | -
ALALEU1c: Hydrolysis of L-alanyl-L-leucine | L-alanyl-L-leucine + H2O ⇌ L-alanine + L-leucine | cytoplasm | 3.4.11.23 | 491077.3.peg.1288 or 491077.3.peg.479 | -
ALATHR1c: Hydrolysis of L-alanyl-L-threonine | L-alanyl-L-threonine + H2O ⇌ L-alanine + L-threonine | cytoplasm | 3.4.11.23 | 491077.3.peg.1288 or 491077.3.peg.479 | -
METALA1c: Hydrolysis of L-methionyl-L-alanine | H2O + L-methionyl-L-alanine ⇌ L-alanine + L-methionine | cytoplasm | 3.4.11.23 | 491077.3.peg.1288 or 491077.3.peg.479 | -
GLYMET1c: Hydrolysis of Glycyl-L-methionine | Glycyl-L-methionine + H2O ⇌ Glycine + L-methionine | cytoplasm | 3.4.11.23 | 491077.3.peg.1288 or 491077.3.peg.479 | -
GLYASN1c: Hydrolysis of Glycyl-L-asparagine | Glycyl-L-asparagine + H2O ⇌ L-asparagine + Glycine | cytoplasm | 3.4.11.23 | 491077.3.peg.1288 or 491077.3.peg.479 | -
GLYASP1c: Hydrolysis of Glycyl-L-aspartate | Glycyl-L-aspartate + H2O ⇌ L-aspartate + Glycine | cytoplasm | 3.4.11.23 | 491077.3.peg.1288 or 491077.3.peg.479 | -
GLYGLN1c: Hydrolysis of Glycyl-L-glutamine | Glycyl-L-glutamine + H2O ⇌ L-glutamine + Glycine | cytoplasm | 3.4.11.23 | 491077.3.peg.1288 or 491077.3.peg.479 | -
GLYGLU1c: Hydrolysis of Glycyl-L-glutamate | Glycyl-L-glutamate + H2O ⇌ L-glutamate + Glycine | cytoplasm | 3.4.11.23 | 491077.3.peg.1288 or 491077.3.peg.479 | -
GLYLEUHYDROc: Hydrolysis of Glycylleucine | Glycylleucine + H2O ⇌ Glycine + L-leucine | cytoplasm | 3.4.11.2 | 491077.3.peg.1288 or 491077.3.peg.479 | -
GLYPHEHYc: Hydrolysis of Glycylphenylalanine | Glycylphenylalanine + H2O ⇌ Glycine + L-phenylalanine | cytoplasm | 3.4.11.2 | 491077.3.peg.1288 or 491077.3.peg.479 | -
GLYPROPRO1c: Hydrolysis of Prolylglycine | Glycylproline + H2O ⇌ Glycine + L-proline | cytoplasm | 3.4.13.18 | 491077.3.peg.1288 or 491077.3.peg.479 | -
GLYTYR1c: Hydrolysis of Glycyl-L-tyrosine | Glycyl-L-tyrosine + H2O ⇌ Glycine + L-tyrosine | cytoplasm | 3.4.11.23 | 491077.3.peg.1288 or 491077.3.peg.479 | -
AMPTASEGC: Gly-Cys aminopeptidase | Gly-Cys + H2O → L-cysteine + Glycine | cytoplasm | - | 491077.3.peg.1288 or 491077.3.peg.479 | -

Genes: 491077.3.peg.1288, 491077.3.peg.479